Pathway: Chlorocyclohexane and chlorobenzene degradation - Acinetobacter baumannii ACICU
KEGG pathway abc00361
Organism: Acinetobacter baumannii ACICU (Prokaryotes > Bacteria > other Gammaproteobacteria > Acinetobacter)
Derived from the reference map by orthology, which does not show that the pathway is active here.
Class: Metabolism > Xenobiotics biodegradation and metabolism

## Reactions
2,5-Dichloro-carboxymethylenebut-2-en-4-olide => 2,5-Dichloro-4-oxohex-2-enedioate. 2,5-Dichloro-carboxymethylenebut-2-en-4-olide + H2O <=> 2,5-Dichloro-4-oxohex-2-enedioate (R06835, EC 3.1.1.45). Catalysed by carboxymethylenebutenolidase: ACICU_01777.
cis-2-Chloro-4-carboxymethylenebut-2-en-1,4-olide => 2-Chloromaleylacetate. cis-2-Chloro-4-carboxymethylenebut-2-en-1,4-olide + H2O <=> 2-Chloromaleylacetate (R05511, EC 3.1.1.45). Catalysed by carboxymethylenebutenolidase: ACICU_01777.
trans-4-Carboxymethylenebut-2-en-4-olide => 2-Maleylacetate. trans-4-Carboxymethylenebut-2-en-4-olide + H2O <=> 2-Maleylacetate (R06838, EC 3.1.1.45). Catalysed by carboxymethylenebutenolidase: ACICU_01777.
4-Chlorocatechol => 3-Chloro-cis,cis-muconate. 4-Chlorocatechol + Oxygen <=> 3-Chloro-cis,cis-muconate (R04258, EC 1.13.11.1). Catalysed by catechol 1,2-dioxygenase: ACICU_01958.
cis-4-Carboxymethylenebut-2-en-4-olide => 2-Maleylacetate. cis-4-Carboxymethylenebut-2-en-4-olide + H2O <=> 2-Maleylacetate (R03893, EC 3.1.1.45). Catalysed by carboxymethylenebutenolidase: ACICU_01777.
3-Chloro-cis,cis-muconate => Protoanemonin. 3-Chloro-cis,cis-muconate <=> Protoanemonin + Hydrochloric acid + CO2 (R05390, EC 5.5.1.1). Catalysed by muconate cycloisomerase: ACICU_01956.
Protoanemonin => cis-Acetylacrylate. Protoanemonin + H2O <=> cis-Acetylacrylate (R05510, EC 3.1.1.45). Catalysed by carboxymethylenebutenolidase: ACICU_01777.
Tetrachlorocatechol => Tetrachloro-cis,cis-muconate. Tetrachlorocatechol + Oxygen <=> Tetrachloro-cis,cis-muconate (R09134, EC 1.13.11.1). Catalysed by catechol 1,2-dioxygenase: ACICU_01958.
2,3,5-Trichlorodienelactone => 2,3,5-Trichloromaleylacetate. 2,3,5-Trichlorodienelactone + H2O <=> 2,3,5-Trichloromaleylacetate (R09136, EC 3.1.1.45). Catalysed by carboxymethylenebutenolidase: ACICU_01777.

## Compounds on the reference map, across all species
CO2; Succinate; Catechol; Phenol; Glycolate; Hydroquinone; 2-Hydroxymuconate semialdehyde; Benzene; 4-Chlorophenol; 2-Maleylacetate; 4-Chlorocatechol; Pentachlorophenol; 2,4-Dichlorophenol; Benzene-1,2,4-triol; 3,5-Dichlorocatechol; Tetrachlorohydroquinone; 2-Chloro-cis,cis-muconate; 3-Chloro-cis,cis-muconate; 2,4-Dichlorophenoxyacetate; 2,4-Dichloro-cis,cis-muconate; cis-1,2-Dihydrobenzene-1,2-diol; cis-4-Carboxymethylenebut-2-en-4-olide; 2-Chloro-2,5-dihydro-5-oxofuran-2-acetate; cis-2-Chloro-4-carboxymethylenebut-2-en-1,4-olide; trans-2-Chloro-4-carboxymethylenebut-2-en-1,4-olide; 3-Chlorocatechol; 6-Chlorobenzene-1,2,4-triol; 2-Chloromaleylacetate; 1,2,4-Trichlorobenzene; gamma-Pentachlorocyclohexene; 1,3,4,6-Tetrachloro-1,4-cyclohexadiene; 2,4,5-Trichloro-2,5-cyclohexadiene-1-ol; 2,5-Dichloro-2,5-cyclohexadiene-1,4-diol; 2,5-Dichlorohydroquinone; Chlorohydroquinone; 2,5-Dichlorophenol; cis,cis-4-Hydroxymuconic semialdehyde; Chloroacetic acid; beta-1,2,3,4,5,6-Hexachlorocyclohexane; delta-3,4,5,6-Tetrachlorocyclohexene; Chlorobenzene; Lindane; 4-Chlorophenoxyacetate; 5-Chloro-2-hydroxymuconic semialdehyde; Protoanemonin; cis-Acetylacrylate; 1,4-Dichlorobenzene; 3,6-Dichloro-cis-1,2-dihydroxycyclohexa-3,5-diene; 3,6-Dichlorocatechol; 2,5-Dichloro-cis,cis-muconate; 2,6-Dichlorophenol; 2,6-Dichlorohydroquinone; 2,4,6-Trichlorophenol; 2,3,6-Trichlorohydroquinone; 2,4,5-Trichlorophenoxyacetic acid; 2,4,5-Trichlorophenol; 5-Chloro-1,2,4-trihydroxybenzene; 2-Hydroxy-1,4-benzoquinone; 5,6-Dichloro-1,3-cyclohexadiene; 3,4,6-Trichlorocatechol; 3,4,6-Trichloro-cis-1,2-dihydroxycyclohexa-3,5-diene; 2,3,5-Trichloro-cis,cis-muconate; 2,5-Dichloro-carboxymethylenebut-2-en-4-olide; 2,5-Dichloro-4-oxohex-2-enedioate; 2-Chloro-3-oxoadipate; 3-Chloro-cis-1,2-dihydroxycyclohexa-3,5-diene; trans-4-Carboxymethylenebut-2-en-4-olide; 2,4-Dichloroaniline; 4-Chloroaniline; beta-2,3,4,5,6-Pentachlorocyclohexanol; beta-2,3,5,6-Tetrachloro-1,4-cyclohexanediol; 3-Chloro-2-hydroxymuconic semialdehyde; 1,2,3,4-Tetrachlorobenzene; cis-Chlorobenzene dihydrodiol; Tetrachlorocatechol; Tetrachloro-cis,cis-muconate; 2,3,5-Trichlorodienelactone; 2,3,5-Trichloromaleylacetate; 2,4-Dichloro-3-oxoadipate; Chloranil; 2,6-Dichloro-p-benzoquinone; 2,5-Dichloro-p-benzoquinone; 5-Chloro-2-hydroxy-p-benzoquinone

## Related pathways
Citrate cycle (TCA cycle); Benzoate degradation; Glyoxylate and dicarboxylate metabolism
